De Novo Triacylglycerol Biosynthesis TG(21:0/i-21:0/i-24:0) (SMP0106049, PW107090)

Organism: Rattus norvegicus
Category: Metabolic

Description
A triglyceride (TG, triacylglycerol, TAG, or triacylglyceride) is an ester derived from glycerol and three fatty acids. Triglycerides are the main constituents of body fat in humans and other animals, as well as vegetable fat. They are also present in the blood to enable the bidirectional transference of adipose fat and blood glucose from the liver, and are a major component of human skin oils (Wikipedia). De novo biosynthesis of triglycerides is also known as the phosphatidic acid pathway, and it is mainly associated with the liver and adipose tissue. All membrane-localized enzymes are coloured dark green in the image. First, dihydroxyacetone phosphate (or glycerone phosphate) from glycolysis is used by the cytosolic enzyme glycerol-3-phosphate dehydrogenase [NAD(+)] to synthesize sn-glycerol 3-phosphate. Second, the mitochondrial outer membrane enzyme glycerol-3-phosphate acyltransferase esterifies an acyl-group to the sn-1 position of sn-glycerol 3-phosphate to form 1-acyl-sn-glycerol 3-phosphate (lysophosphatidic acid or LPA). The next three steps are localized to the endoplasmic reticulum membrane. The enzyme 1-acyl-sn-glycerol-3-phosphate acyltransferase converts LPA into phosphatidic acid (1,2-diacyl-sn-glycerol 3-phosphate) by esterifying an acyl-group to the sn-2 position of the glycerol backbone. Next, magnesium-dependent phosphatidate phosphatase catalyzes the conversion of phosphatidic acid into diacylglycerol. Last, the enzyme diacylglycerol O-acyltransferase synthesizes triacylglycerol from diacylglycerol and a fatty acyl-CoA.

Proteins
Glycerol-3-phosphate dehydrogenase [NAD(+)] (Gpd1l, D3ZAP9); Glycerol-3-phosphate acyltransferase 2, mitochondrial (Gpat2, D3ZI76); 1-acylglycerol-3-phosphate O-acyltransferase 1; Lipin 2; Diacylglycerol O-acyltransferase 1 (Dgat1, Q9ERM3)

Metabolites
Coenzyme A; DG(21:0/i-21:0/0:0); Dihydroxyacetone phosphate; Glycerol 3-phosphate; Heneicosanoyl-CoA; Hydrogen Ion; Isoheneicosanoyl-CoA; Isotetracosanoyl-CoA; LPA(21:0/0:0); NAD; NADH; PA(21:0/i-21:0); Phosphate; TG(21:0/i-21:0/i-24:0); Water

Reactions
1. NADH + Dihydroxyacetone phosphate + Hydrogen Ion => NAD + Glycerol 3-phosphate; catalysed by Glycerol-3-phosphate dehydrogenase [NAD(+)], cytoplasmic (Gpd1l)
2. Heneicosanoyl-CoA + Glycerol 3-phosphate => Coenzyme A + LPA(21:0/0:0); catalysed by Glycerol-3-phosphate acyltransferase 2, mitochondrial (Gpat2)
3. Transport: LPA(21:0/0:0) [Mitochondrial Outer Membrane] => LPA(21:0/0:0) [Endoplasmic Reticulum Membrane]
4. Isoheneicosanoyl-CoA + LPA(21:0/0:0) => Coenzyme A + PA(21:0/i-21:0); catalysed by 1-acylglycerol-3-phosphate O-acyltransferase 1
5. PA(21:0/i-21:0) + Water => DG(21:0/i-21:0/0:0) + Phosphate; catalysed by Lipin 2
6. Isotetracosanoyl-CoA + DG(21:0/i-21:0/0:0) => Coenzyme A + TG(21:0/i-21:0/i-24:0); catalysed by Diacylglycerol O-acyltransferase (Dgat1)

Linked pathways
Glycolysis via Dihydroxyacetone phosphate